Thiamine metabolism in Streptococcus mutans NMT4863
Subsystem of AGORA2 Streptococcus mutans NMT4863, a genome-scale metabolic model of Streptococcus mutans NMT4863, version 2.01. It holds 6 reactions and 7 genes.

1. tRNA uracil 4-sulfurtransferase
   Adenylyl-[ThiS protein] + S-sulfanylcysteine-[IscS protein] + NADPH <=> AMP + HS-[IscS protein] + NADP+ + Thiocarboxy-[ThiS protein]  (cytosol)
   Genes: 857137.3.758_21.peg

2. Thiamine-Triphosphatase, EC 3.6.1.28
   H2O + thiamine(1+) triphosphate(4-) => H+ + phosphate + Thiamine diphosphate  (cytosol)
   Genes: WP_002265591.1
   KEGG R00618; MetaNetX MNXR104825

3. thiazole phosphate synthesis
   ATP + L-cysteine + 1-deoxy-D-xylulose 5-phosphate + L-tyrosine => 4-Hydroxy-benzyl alcohol + 4-Methyl-5-(2-phosphoethyl)-thiazole + L-alanine + AMP + CO2 + H2O + H+ + Diphosphate  (cytosol)
   Genes: SMU57_RS03595 and unknown genes
   MetaNetX MNXR69971

4. Thiamin Pyrophosphokinase (Ec 2.7.6.2)
   ATP + Thiamin => AMP + H+ + Thiamine diphosphate  (cytosol)
   Genes: SMU57_RS00795
   KEGG R00619; MetaNetX MNXR104886

5. thiaminase, EC 3.5.99.2
   H2O + Thiamin => 4-Amino-5-hydroxymethyl-2-methylpyrimidine + 4-Methyl-5-(2-hydroxyethyl)-thiazole + H+  (cytosol)
   Genes: SMU57_RS01310
   MetaNetX MNXR5106

6. thiamine-phosphate kinase, EC 2.7.4.16
   ATP + Thiamin monophosphate => ADP + Thiamine diphosphate  (cytosol)
   Genes: SMU57_RS05975 or WP_002281989.1

Genes: 857137.3.758_21.peg, WP_002265591.1, SMU57_RS03595, SMU57_RS00795, SMU57_RS01310, SMU57_RS05975, WP_002281989.1